SRR9206183.asm1 (Gibbons-Lab/2021_microbiome_course_data): Alternate Carbon and Nitrogen source, Amines and Polyamines Metabolism
Organism: an organism or community that the file does not name
6 reactions and 1 gene.
The model file names no subsystems; reactions are grouped by the subsystem or pathway that their identifiers have in BiGG, VMH, KEGG or MetaCyc, so a group may be only a fragment of its pathway.

- Betaine aldehyde + H2O + NADP+ => Glycine betaine + 2 H+ + NADPH in the cytosol. Betaine-aldehyde dehydrogenase (EC 1.2.1.8), no gene assigned.
- Choline sulfate + H2O => Choline + H+ + Sulfate in the cytosol. CHOLINE-SULFATASE-RXN (EC 3.1.6.6), encoded by k141_129_1.
- L-Carnitine + NAD+ => 3 dehydrocarnitine + H+ + NADH in the cytosol. Carnitine 3 dehydrogenase, no gene assigned.
- 3 dehydrocarnitine + Succinyl-CoA => 3 dehydrocarnitine coenzyme A + Succinate in the cytosol. 3 oxoacid CoA transferase  Succinyl CoA dehydrocarnitine, no gene assigned.
- CoA + 3 dehydrocarnitine coenzyme A <=> Acetyl-CoA + Glycine betaine coenzyme A in the cytosol. Glycine betaine CoA C acetyltransferase, no gene assigned.
- Glycine betaine coenzyme A + H2O => CoA + Glycine betaine + H+ in the cytosol. Glycine betaine CoA thioesterase, no gene assigned.